Cofactor and Prosthetic Group Biosynthesis in an organism or community that the file does not name
Subsystem of bin24.mdl (vicru93/Community-scale-metabolic-modelling-in-AD), a genome-scale metabolic model of an organism or community that the file does not name. It holds 7 reactions.
The model file names no subsystems; reactions are grouped by the subsystem or pathway that their identifiers have in BiGG, VMH, KEGG or MetaCyc, so a group may be only a fragment of its pathway.

1. O-Succinylbenzoyl-CoA 1,4-dihydroxy-2-naphthoate-lyase, EC 4.1.3.36
   Succinylbenzoyl-CoA => CoA + 1-4-Dihydroxy-2-naphthoate  (cytosol)

2. 2-octaprenyl-6-methoxyphenol hydroxylase (anaerobic)
   2-Octaprenyl-6-methoxyphenol + 3 H2O + 2 ATP + NAD => 2-Octaprenyl-6-methoxy-1,4-benzoquinol + NADH + 2 ADP + 2 Phosphate + 3 H+  (cytosol)

3. 2C-methyl-D-erythritol 2,4 cyclodiphosphate dehydratase
   NADH + H+ + 2-C-methyl-D-erythritol2-4-cyclodiphosphate => 1-Hydroxy-2-methyl-2-butenyl 4-diphosphate + H2O + NAD  (cytosol)

4. protoporphyrinogen oxidase (anaerobic), EC 1.3.3.4
   ProtoporphyrinogenIX + 3 Fumarate => Protoporphyrin + 3 Succinate  (cytosol)

5. S-adenosylmethione:2-demethylmenaquinone methyltransferase
   S-Adenosyl-L-methionine + 2-Demethylmenaquinone 8 => S-Adenosyl-homocysteine + H+ + Menaquinone 8  (cytosol)

6. 2-Octaprenyl-3-methyl-6-methoxy-1,4-benzoquinol hydroxylase (anaerobic)
   2-Octaprenyl3-methyl-6-methoxy- 1,4-benzoquinol + 3 H2O + 2 ATP + NAD => NADH + 2 ADP + 2 Phosphate + 3 H+ + 2-Octaprenyl-3-methyl-5-hydroxy-6-methoxy-1,4-benzoquinol  (cytosol)

7. 2-Octaprenylphenol hydroxylase (anaerobic)
   2-Octaprenylphenol + 3 H2O + 2 ATP + NAD => 2-Octaprenyl-6-hydroxyphenol + NADH + 2 ADP + 2 Phosphate + 3 H+  (cytosol)